Fatty acid biosynthesis in Rhizobium tropici CIAT 899
Subsystem of Path2Models BMID000000142381, a genome-scale metabolic model of Rhizobium tropici CIAT 899. It holds 43 reactions and 30 genes.
The model assigns no subsystems; reactions are grouped by the KEGG pathway of their KEGG reaction, so a group may be only a fragment of its pathway. Arrows are two-way because the pipeline did not curate directions.

reaction | equation | compartment | EC | gene rule | PMID
R07765 | H(+) + NADH(2-) + (2E)-Octadecenoyl-[acp] ⇌ Octadecanoyl-[acyl-carrier protein] + NAD(+) | intracellular | 1.3.1.93 | RTCIAT899_CH00540 or RTCIAT899_CH04495 | -
Hexadecanoyl-[acyl-carrier protein]:malonyl-CoA C-acyltransferase(decarboxylating, oxoacyl- and enoyl-reducing) | H(+) + NADH(2-) + trans-Hexadec-2-enoyl-[acp] ⇌ NAD(+) + palmitoyl-[acyl-carrier protein] | intracellular | 1.3.1.9, 2.3.1.86 | RTCIAT899_CH00540 or RTCIAT899_CH04495 | -
R07762 | CO(2) + 3-Oxostearoyl-[acp] + holo-[acyl-carrier protein] ⇌ carboxyacetyl-[acyl-carrier protein] + palmitoyl-[acyl-carrier protein] | intracellular | 2.3.1.179, 2.3.1.199, 2.3.1.41 | RTCIAT899_CH06135 or RTCIAT899_CH09030 or RTCIAT899_CH10530 or RTCIAT899_CH10535 or RTCIAT899_PC00895 or RTCIAT899_CH00535 | -
Hexadecanoyl-[acyl-carrier protein:malonyl-CoA C-acyltransferase(decarboxylating, oxoacyl- and enoyl-reducing and thioester-hydrolysing) | H(+) + trans-Hexadec-2-enoyl-[acp] + NADPH ⇌ NADP(+) + palmitoyl-[acyl-carrier protein] | intracellular | 1.3.1.10, 2.3.1.85 | RTCIAT899_CH00540 or RTCIAT899_CH04495 | -
R07763 | H(+) + 3-Oxostearoyl-[acp] + NADPH ⇌ 3-Hydroxyoctadecanoyl-[acp] + NADP(+) | intracellular | 1.1.1.100 | RTCIAT899_CH05545 or RTCIAT899_CH06125 or RTCIAT899_CH06770 or RTCIAT899_CH11170 or RTCIAT899_CH14310 or RTCIAT899_CH16670 or RTCIAT899_CH18595 or RTCIAT899_PA00060 or RTCIAT899_PC04140 or RTCIAT899_PC06205 or RTCIAT899_PC08800 or RTCIAT899_PC08805 | -
R07764 | H2O + (2E)-Octadecenoyl-[acp] ⇌ 3-Hydroxyoctadecanoyl-[acp] | intracellular | 4.2.1.134 | RTCIAT899_CH08535 or RTCIAT899_CH10540 | -
(3R)-3-Hydroxypalmitoyl-[acyl-carrier-protein]:NADP+ oxidoreductase | H(+) + 3-oxopalmitoyl-[acyl-carrier protein] + NADPH ⇌ (3R)-3-Hydroxypalmitoyl-[acyl-carrier protein] + NADP(+) | intracellular | 1.1.1.100, 2.3.1.85, 2.3.1.86 | RTCIAT899_CH05545 or RTCIAT899_CH06125 or RTCIAT899_CH06770 or RTCIAT899_CH11170 or RTCIAT899_CH14310 or RTCIAT899_CH16670 or RTCIAT899_CH18595 or RTCIAT899_PA00060 or RTCIAT899_PC04140 or RTCIAT899_PC06205 or RTCIAT899_PC08800 or RTCIAT899_PC08805 | -
(3R)-3-Hydroxypalmitoyl-[acyl-carrier-protein] hydro-lyase | H2O + trans-Hexadec-2-enoyl-[acp] ⇌ (3R)-3-Hydroxypalmitoyl-[acyl-carrier protein] | intracellular | 2.3.1.85, 2.3.1.86, 4.2.1.59, 4.2.1.61 | RTCIAT899_CH00530 or RTCIAT899_CH08535 or RTCIAT899_CH10540 | -
(3R)-3-Hydroxytetradecanoyl-[acyl-carrier-protein]:NADP+ oxidoreductase | H(+) + 3-Oxotetradecanoyl-[acp] + NADPH ⇌ (3R)-3-Hydroxytetradecanoyl-[acyl-carrier protein] + NADP(+) | intracellular | 1.1.1.100, 2.3.1.85, 2.3.1.86 | RTCIAT899_CH05545 or RTCIAT899_CH06125 or RTCIAT899_CH06770 or RTCIAT899_CH11170 or RTCIAT899_CH14310 or RTCIAT899_CH16670 or RTCIAT899_CH18595 or RTCIAT899_PA00060 or RTCIAT899_PC04140 or RTCIAT899_PC06205 or RTCIAT899_PC08800 or RTCIAT899_PC08805 | -
(3R)-3-Hydroxypalmitoyl-[acyl-carrier-protein] hydro-lyase | H2O + trans-Tetradec-2-enoyl-[acp] ⇌ (3R)-3-Hydroxytetradecanoyl-[acyl-carrier protein] | intracellular | 2.3.1.85, 2.3.1.86, 4.2.1.59, 4.2.1.61 | RTCIAT899_CH00530 or RTCIAT899_CH08535 or RTCIAT899_CH10540 | -
(3R)-3-Hydroxydodecanoyl-[acyl-carrier-protein]:NADP+ oxidoreductase | H(+) + 3-Oxododecanoyl-[acp] + NADPH ⇌ (R)-3-Hydroxydodecanoyl-[acp] + NADP(+) | intracellular | 1.1.1.100, 2.3.1.85, 2.3.1.86 | RTCIAT899_CH05545 or RTCIAT899_CH06125 or RTCIAT899_CH06770 or RTCIAT899_CH11170 or RTCIAT899_CH14310 or RTCIAT899_CH16670 or RTCIAT899_CH18595 or RTCIAT899_PA00060 or RTCIAT899_PC04140 or RTCIAT899_PC06205 or RTCIAT899_PC08800 or RTCIAT899_PC08805 | -
(3R)-3-Hydroxybutanoyl-[acyl-carrier-protein] hydro-lyase | H2O + trans-Dodec-2-enoyl-[acp] ⇌ (R)-3-Hydroxydodecanoyl-[acp] | intracellular | 2.3.1.85, 2.3.1.86, 4.2.1.58, 4.2.1.59, 4.2.1.60, 4.2.1.61 | RTCIAT899_CH00530 or RTCIAT899_CH08535 or RTCIAT899_CH10540 | -
(3R)-3-Hydroxydecanoyl-[acyl-carrier-protein]:NADP+ oxidoreductase | H(+) + 3-Oxodecanoyl-[acp] + NADPH ⇌ (3R)-3-Hydroxydecanoyl-[acyl-carrier protein] + NADP(+) | intracellular | 1.1.1.100, 2.3.1.85, 2.3.1.86 | RTCIAT899_CH05545 or RTCIAT899_CH06125 or RTCIAT899_CH06770 or RTCIAT899_CH11170 or RTCIAT899_CH14310 or RTCIAT899_CH16670 or RTCIAT899_CH18595 or RTCIAT899_PA00060 or RTCIAT899_PC04140 or RTCIAT899_PC06205 or RTCIAT899_PC08800 or RTCIAT899_PC08805 | -
(3R)-3-Hydroxybutanoyl-[acyl-carrier-protein] hydro-lyase | H2O + trans-Dec-2-enoyl-[acp] ⇌ (3R)-3-Hydroxydecanoyl-[acyl-carrier protein] | intracellular | 2.3.1.85, 2.3.1.86, 4.2.1.58, 4.2.1.59, 4.2.1.60, 4.2.1.61 | RTCIAT899_CH00530 or RTCIAT899_CH08535 or RTCIAT899_CH10540 | -
(3R)-3-Hydroxyoctanoyl-[acyl-carrier-protein]:NADP+ oxidoreductase | H(+) + 3-Oxooctanoyl-[acp] + NADPH ⇌ (3R)-3-Hydroxyoctanoyl-[acyl-carrier protein] + NADP(+) | intracellular | 1.1.1.100, 2.3.1.85, 2.3.1.86 | RTCIAT899_CH05545 or RTCIAT899_CH06125 or RTCIAT899_CH06770 or RTCIAT899_CH11170 or RTCIAT899_CH14310 or RTCIAT899_CH16670 or RTCIAT899_CH18595 or RTCIAT899_PA00060 or RTCIAT899_PC04140 or RTCIAT899_PC06205 or RTCIAT899_PC08800 or RTCIAT899_PC08805 | -
(3R)-3-Hydroxybutanoyl-[acyl-carrier-protein] hydro-lyase | H2O + trans-Oct-2-enoyl-[acp] ⇌ (3R)-3-Hydroxyoctanoyl-[acyl-carrier protein] | intracellular | 2.3.1.85, 2.3.1.86, 4.2.1.58, 4.2.1.59, 4.2.1.61 | RTCIAT899_CH00530 or RTCIAT899_CH08535 or RTCIAT899_CH10540 | -
(3R)-3-Hydroxyhexanoyl-[acyl-carrier-protein]:NADP+ oxidoreductase | H(+) + 3-Oxohexanoyl-[acp] + NADPH ⇌ (R)-3-Hydroxyhexanoyl-[acp] + NADP(+) | intracellular | 1.1.1.100, 2.3.1.85, 2.3.1.86 | RTCIAT899_CH05545 or RTCIAT899_CH06125 or RTCIAT899_CH06770 or RTCIAT899_CH11170 or RTCIAT899_CH14310 or RTCIAT899_CH16670 or RTCIAT899_CH18595 or RTCIAT899_PA00060 or RTCIAT899_PC04140 or RTCIAT899_PC06205 or RTCIAT899_PC08800 or RTCIAT899_PC08805 | -
(3R)-3-Hydroxybutanoyl-[acyl-carrier-protein] hydro-lyase | H2O + trans-Hex-2-enoyl-[acp] ⇌ (R)-3-Hydroxyhexanoyl-[acp] | intracellular | 2.3.1.85, 2.3.1.86, 4.2.1.58, 4.2.1.59 | RTCIAT899_CH00530 or RTCIAT899_CH08535 or RTCIAT899_CH10540 | -
(3R)-3-Hydroxybutanoyl-[acyl-carrier protein]:NADP+ oxidoreductase | H(+) + acetoacetyl-[acyl-carrier protein] + NADPH ⇌ NADP(+) + (3R)-3-Hydroxybutanoyl-[acyl-carrier protein] | intracellular | 1.1.1.100, 2.3.1.85, 2.3.1.86 | RTCIAT899_CH05545 or RTCIAT899_CH06125 or RTCIAT899_CH06770 or RTCIAT899_CH11170 or RTCIAT899_CH14310 or RTCIAT899_CH16670 or RTCIAT899_CH18595 or RTCIAT899_PA00060 or RTCIAT899_PC04140 or RTCIAT899_PC06205 or RTCIAT899_PC08800 or RTCIAT899_PC08805 | -
(3R)-3-Hydroxybutanoyl-[acyl-carrier-protein] hydro-lyase | H2O + But-2-enoyl-[acyl-carrier protein] ⇌ (3R)-3-Hydroxybutanoyl-[acyl-carrier protein] | intracellular | 4.2.1.58, 4.2.1.59 | RTCIAT899_CH00530 or RTCIAT899_CH08535 or RTCIAT899_CH10540 | -
Tetradecanoyl-[acyl-carrier protein]:malonyl-CoA C-acyltransferase(decarboxylating, oxoacyl- and enoyl-reducing and thioester-hydrolysing) | H(+) + trans-Tetradec-2-enoyl-[acp] + NADPH ⇌ NADP(+) + myristoyl-[acyl-carrier protein] | intracellular | 1.3.1.10, 2.3.1.85 | RTCIAT899_CH00540 or RTCIAT899_CH04495 | -
Tetradecanoyl-[acyl-carrier protein]:malonyl-[acyl-carrier-protein] C-acyltransferase (decarboxylating) | CO(2) + 3-oxopalmitoyl-[acyl-carrier protein] + holo-[acyl-carrier protein] ⇌ carboxyacetyl-[acyl-carrier protein] + myristoyl-[acyl-carrier protein] | intracellular | 2.3.1.179, 2.3.1.180, 2.3.1.41, 2.3.1.85, 2.3.1.86 | RTCIAT899_CH06135 or RTCIAT899_CH09030 or RTCIAT899_CH10530 or RTCIAT899_CH10535 or RTCIAT899_PC00895 or RTCIAT899_CH00535 | -
Acyl-[acyl-carrier-protein]:malonyl-[acyl-carrier-protein] C-acyltransferase (decarboxylating) | acetyl-[acyl-carrier protein] + carboxyacetyl-[acyl-carrier protein] ⇌ acetoacetyl-[acyl-carrier protein] + CO(2) + holo-[acyl-carrier protein] | intracellular | 2.3.1.179, 2.3.1.180, 2.3.1.41, 2.3.1.85, 2.3.1.86 | RTCIAT899_CH06530 or RTCIAT899_CH00535 or RTCIAT899_CH06135 or RTCIAT899_CH09030 or RTCIAT899_CH10530 or RTCIAT899_CH10535 or RTCIAT899_PC00895 | -
acetyl-CoA:[acyl-carrier-protein] S-acetyltransferase | CoA + acetyl-[acyl-carrier protein] ⇌ acetyl-CoA(4-) + holo-[acyl-carrier protein] | intracellular | 2.3.1.179, 2.3.1.180, 2.3.1.38, 2.3.1.41, 2.3.1.85, 2.3.1.86 | RTCIAT899_CH06530 | -
dodecanoyl-[acyl-carrier-protein]:malonyl-[acyl-carrier-protein] C-acyltransferase (decarboxylating) | CO(2) + 3-Oxotetradecanoyl-[acp] + holo-[acyl-carrier protein] ⇌ carboxyacetyl-[acyl-carrier protein] + a dodecanoyl-[acp] | intracellular | 2.3.1.179, 2.3.1.180, 2.3.1.41, 2.3.1.85, 2.3.1.86 | RTCIAT899_CH06135 or RTCIAT899_CH09030 or RTCIAT899_CH10530 or RTCIAT899_CH10535 or RTCIAT899_PC00895 or RTCIAT899_CH00535 | -
Dodecanoyl-[acyl-carrier protein]:malonyl-CoA C-acyltransferase(decarboxylating, oxoacyl- and enoyl-reducing) | H(+) + NADH(2-) + trans-Dodec-2-enoyl-[acp] ⇌ a dodecanoyl-[acp] + NAD(+) | intracellular | 1.3.1.9, 2.3.1.86 | RTCIAT899_CH00540 or RTCIAT899_CH04495 | -
Dodecanoyl-[acyl-carrier protein]: malonyl-CoA C-acyltransferase(decarboxylating, oxoacyl- and enoyl-reducing and thioester-hydrolysing) | H(+) + trans-Dodec-2-enoyl-[acp] + NADPH ⇌ NADP(+) + a dodecanoyl-[acp] | intracellular | 1.3.1.10, 2.3.1.85 | RTCIAT899_CH00540 or RTCIAT899_CH04495 | -
Decanoyl-[acyl-carrier protein]:malonyl-CoA C-acyltransferase(decarboxylating, oxoacyl- and enoyl-reducing and thioester-hydrolysing) | H(+) + trans-Dec-2-enoyl-[acp] + NADPH ⇌ decanoyl-[acyl-carrier protein] + NADP(+) | intracellular | 1.3.1.10, 2.3.1.85 | RTCIAT899_CH00540 or RTCIAT899_CH04495 | -
Decanoyl-[acyl-carrier protein]:malonyl-[acyl-carrier-protein] C-acyltransferase (decarboxylating) | CO(2) + 3-Oxododecanoyl-[acp] + holo-[acyl-carrier protein] ⇌ decanoyl-[acyl-carrier protein] + carboxyacetyl-[acyl-carrier protein] | intracellular | 2.3.1.179, 2.3.1.180, 2.3.1.41, 2.3.1.85, 2.3.1.86 | RTCIAT899_CH06135 or RTCIAT899_CH09030 or RTCIAT899_CH10530 or RTCIAT899_CH10535 or RTCIAT899_PC00895 or RTCIAT899_CH00535 | -
Decanoyl-[acyl-carrier protein]:malonyl-CoA C-acyltransferase(decarboxylating, oxoacyl- and enoyl-reducing) | H(+) + NADH(2-) + trans-Dec-2-enoyl-[acp] ⇌ decanoyl-[acyl-carrier protein] + NAD(+) | intracellular | 1.3.1.9, 2.3.1.86 | RTCIAT899_CH00540 or RTCIAT899_CH04495 | -
Tetradecanoyl-[acyl-carrier protein]:malonyl-CoA C-acyltransferase(decarboxylating, oxoacyl- and enoyl-reducing) | H(+) + NADH(2-) + trans-Tetradec-2-enoyl-[acp] ⇌ myristoyl-[acyl-carrier protein] + NAD(+) | intracellular | 1.3.1.9, 2.3.1.86 | RTCIAT899_CH00540 or RTCIAT899_CH04495 | -
Octanoyl-[acyl-carrier protein]:malonyl-CoA C-acyltransferase(decarboxylating, oxoacyl- and enoyl-reducing) | H(+) + NADH(2-) + trans-Oct-2-enoyl-[acp] ⇌ NAD(+) + octanoyl-[acyl-carrier protein] | intracellular | 1.3.1.9, 2.3.1.86 | RTCIAT899_CH00540 or RTCIAT899_CH04495 | -
Hexanoyl-[acyl-carrier protein]:malonyl-CoA C-acyltransferase(decarboxylating, oxoacyl- and enoyl-reducing) | H(+) + NADH(2-) + trans-Hex-2-enoyl-[acp] ⇌ Hexanoyl-[acp] + NAD(+) | intracellular | 1.3.1.9, 2.3.1.86 | RTCIAT899_CH00540 or RTCIAT899_CH04495 | -
hexanoyl-[acyl-carrier protein]:malonyl-[acyl-carrier-protein] C-acyltransferase (decarboxylating) | CO(2) + 3-Oxooctanoyl-[acp] + holo-[acyl-carrier protein] ⇌ carboxyacetyl-[acyl-carrier protein] + Hexanoyl-[acp] | intracellular | 2.3.1.179, 2.3.1.180, 2.3.1.41, 2.3.1.85, 2.3.1.86 | RTCIAT899_CH06135 or RTCIAT899_CH09030 or RTCIAT899_CH10530 or RTCIAT899_CH10535 or RTCIAT899_PC00895 or RTCIAT899_CH00535 | -
Hexanoyl-[acyl-carrier protein]:oxoacyl- and enoyl-reducing and thioester-hydrolysing) | H(+) + trans-Hex-2-enoyl-[acp] + NADPH ⇌ Hexanoyl-[acp] + NADP(+) | intracellular | 1.3.1.10, 2.3.1.85 | RTCIAT899_CH00540 or RTCIAT899_CH04495 | -
Octanoyl-[acyl-carrier protein]:malonyl-CoA C-acyltransferase(decarboxylating, oxoacyl- and enoyl-reducing and thioester-hydrolysing) | H(+) + trans-Oct-2-enoyl-[acp] + NADPH ⇌ NADP(+) + octanoyl-[acyl-carrier protein] | intracellular | 1.3.1.10, 2.3.1.85 | RTCIAT899_CH00540 or RTCIAT899_CH04495 | -
Butyryl-[acyl-carrier protein]:malonyl-CoA C-acyltransferase(decarboxylating, oxoacyl- and enoyl-reducing and thioester-hydrolysing) | H(+) + But-2-enoyl-[acyl-carrier protein] + NADPH ⇌ Butyryl-[acp] + NADP(+) | intracellular | 1.3.1.10 | RTCIAT899_CH00540 or RTCIAT899_CH04495 | -
butyryl-[acyl-carrier protein]:malonyl-[acyl-carrier-protein] C-acyltransferase (decarboxylating) | CO(2) + 3-Oxohexanoyl-[acp] + holo-[acyl-carrier protein] ⇌ carboxyacetyl-[acyl-carrier protein] + Butyryl-[acp] | intracellular | 2.3.1.179, 2.3.1.180, 2.3.1.41, 2.3.1.85, 2.3.1.86 | RTCIAT899_CH06135 or RTCIAT899_CH09030 or RTCIAT899_CH10530 or RTCIAT899_CH10535 or RTCIAT899_PC00895 or RTCIAT899_CH00535 | -
Butyryl-[acyl-carrier protein]:malonyl-CoA C-acyltransferase(decarboxylating, oxoacyl- and enoyl-reducing) | H(+) + NADH(2-) + But-2-enoyl-[acyl-carrier protein] ⇌ Butyryl-[acp] + NAD(+) | intracellular | 1.3.1.9, 2.3.1.86 | RTCIAT899_CH00540 or RTCIAT899_CH04495 | -
Octanoyl-[acyl-carrier protein]:malonyl-[acyl-carrier-protein] C-acyltransferase (decarboxylating) | CO(2) + 3-Oxodecanoyl-[acp] + holo-[acyl-carrier protein] ⇌ carboxyacetyl-[acyl-carrier protein] + octanoyl-[acyl-carrier protein] | intracellular | 2.3.1.179, 2.3.1.180, 2.3.1.41, 2.3.1.85, 2.3.1.86 | RTCIAT899_CH06135 or RTCIAT899_CH09030 or RTCIAT899_CH10530 or RTCIAT899_CH10535 or RTCIAT899_PC00895 or RTCIAT899_CH00535 | -
Malonyl-CoA:[acyl-carrier-protein] S-malonyltransferase | CoA + carboxyacetyl-[acyl-carrier protein] ⇌ malonyl-CoA(5-) + holo-[acyl-carrier protein] | intracellular | 2.3.1.0, 2.3.1.39, 2.3.1.85, 2.3.1.86 | RTCIAT899_CH06120 | -
Acetyl-CoA:carbon-dioxide ligase (ADP-forming) | H(+) + malonyl-CoA(5-) + ADP + phosphate ⇌ acetyl-CoA(4-) + ATP + bicarbonate | intracellular | 6.4.1.2 | RTCIAT899_CH00135 or RTCIAT899_CH07220 or RTCIAT899_CH07225 or RTCIAT899_CH16530 | -
Palmitate:CoA ligase (AMP-forming) | diphosphate(3-) + AMP + palmitoyl-CoA ⇌ palmitate + CoA + ATP | intracellular | 6.2.1.12, 6.2.1.3 | RTCIAT899_CH02745 | -

Genes: RTCIAT899_CH00540, RTCIAT899_CH04495, RTCIAT899_CH08535, RTCIAT899_CH10540, RTCIAT899_CH06135, RTCIAT899_CH09030, RTCIAT899_CH10530, RTCIAT899_CH10535, RTCIAT899_PC00895, RTCIAT899_CH00535, RTCIAT899_CH05545, RTCIAT899_CH06125, RTCIAT899_CH06770, RTCIAT899_CH11170, RTCIAT899_CH14310, RTCIAT899_CH16670, RTCIAT899_CH18595, RTCIAT899_PA00060, RTCIAT899_PC04140, RTCIAT899_PC06205, RTCIAT899_PC08800, RTCIAT899_PC08805, RTCIAT899_CH06530, RTCIAT899_CH00530, RTCIAT899_CH06120, RTCIAT899_CH02745, RTCIAT899_CH00135, RTCIAT899_CH07220, RTCIAT899_CH07225, RTCIAT899_CH16530